bin42.mdl (vicru93/Community-scale-metabolic-modelling-in-AD): Streptomycin biosynthesis
Organism: an organism or community that the file does not name
7 reactions and 30 genes.
The model file names no subsystems; reactions are grouped by the subsystem or pathway that their identifiers have in BiGG, VMH, KEGG or MetaCyc, so a group may be only a fragment of its pathway.

- Glucose-1-phosphate + TTP => PPi + dTDPglucose in the cytosol. dTTP:alpha-D-glucose-1-phosphate thymidylyltransferase (EC 2.7.7.24), encoded by bin42.fa_assembly.RAST.CDS.1397_mRNA and bin42.fa_assembly.RAST.CDS.1397. Rhea 15228; KEGG R02328; MetaNetX MNXR140045, MNXR141930.
- dTDPglucose => H2O + dTDP-4-oxo-6-deoxy-D-glucose in the cytosol. dTDPglucose 4,6-hydro-lyase (EC 4.2.1.46), encoded by bin42.fa_assembly.RAST.CDS.1037_mRNA and bin42.fa_assembly.RAST.CDS.1037 and bin42.fa_assembly.RAST.CDS.878_mRNA and bin42.fa_assembly.RAST.CDS.878. Rhea 17224; KEGG R06513; MetaNetX MNXR104761.
- dTDP-4-oxo-6-deoxy-D-glucose <=> dTDP-4-oxo-L-rhamnose in the cytosol. dTDP-4-dehydro-6-deoxy-D-glucose 3,5-epimerase (EC 5.1.3.13), encoded by bin42.fa_assembly.RAST.CDS.1119_mRNA and bin42.fa_assembly.RAST.CDS.2570_mRNA and bin42.fa_assembly.RAST.CDS.2570 and bin42.fa_assembly.RAST.CDS.1119. Rhea 16972; KEGG R06514; MetaNetX MNXR104759.
- NADP + dTDP-rhamnose <=> NADPH + H+ + dTDP-4-oxo-L-rhamnose in the cytosol. dTDP-6-deoxy-L-mannose:NADP+ 4-oxidoreductase (EC 1.1.1.133), encoded by bin42.fa_assembly.RAST.CDS.877_mRNA and bin42.fa_assembly.RAST.CDS.877. Rhea 21799; KEGG R02777; MetaNetX MNXR139139, MNXR141963.
- H2O + Inositol 3-phosphate => Phosphate + L-Inositol in the cytosol. 1D-myo-Inositol 3-phosphate phosphohydrolase (EC 3.1.3.25), encoded by bin42.fa_assembly.RAST.CDS.383 and bin42.fa_assembly.RAST.CDS.383_mRNA. Rhea 30742, 30740; KEGG R01187; MetaNetX MNXR101574.
- NAD + L-Inositol <=> NADH + H+ + 2-Inosose in the cytosol. myo-Inositol:NAD+ 2-oxidoreductase (EC 1.1.1.18), encoded by (bin42.fa_assembly.RAST.CDS.2120 and bin42.fa_assembly.RAST.CDS.2782_mRNA and bin42.fa_assembly.RAST.CDS.11 and bin42.fa_assembly.RAST.CDS.11_mRNA and bin42.fa_assembly.RAST.CDS.59_mRNA and bin42.fa_assembly.RAST.CDS.1461 and bin42.fa_assembly.RAST.CDS.1461_mRNA and bin42.fa_assembly.RAST.CDS.2120_mRNA and bin42.fa_assembly.RAST.CDS.2782 and bin42.fa_assembly.RAST.CDS.59) or (bin42.fa_assembly.RAST.CDS.2781 and bin42.fa_assembly.RAST.CDS.1702_mRNA and bin42.fa_assembly.RAST.CDS.1702 and bin42.fa_assembly.RAST.CDS.2781_mRNA). Rhea 16952; KEGG R01183; MetaNetX MNXR100842.
- ATP + D-Glucose <=> ADP + H+ + D-glucose-6-phosphate in the cytosol. ATP:D-glucose 6-phosphotransferase (EC 2.7.1.1, 2.7.1.2), encoded by bin42.fa_assembly.RAST.CDS.2965_mRNA and bin42.fa_assembly.RAST.CDS.2965. Rhea 17828; KEGG R00299; MetaNetX MNXR100612, MNXR140070.